Tyrosine metabolism - Paraburkholderia sp. PGU19
KEGG pathway papg00350
Organism: Paraburkholderia sp. PGU19 (Prokaryotes > Bacteria > Betaproteobacteria > Burkholderiales)
The steps and any description are KEGG's general ones. This genome's genes are matched to them by orthology.
Only part of this genome's gene assignments is listed here.
Class: Metabolism > Amino acid metabolism

## Reactions
  L-Tyrosine <=> 3-(4-Hydroxyphenyl)pyruvate. L-Tyrosine + 2-Oxoglutarate <=> 3-(4-Hydroxyphenyl)pyruvate + L-Glutamate (R00734, EC 2.6.1.9). Catalysed by histidinol-phosphate aminotransferase: hisC1 (PPGU19_003260), hisC2_1 (PPGU19_008950), hisC2_2 (PPGU19_031350).
  4-Hydroxyphenylacetate => 3,4-Dihydroxyphenylacetate. 4-Hydroxyphenylacetate + Oxygen + NADH + H+ <=> 3,4-Dihydroxyphenylacetate + NAD+ + H2O (R02698, EC 1.14.14.9). Catalysed by flavin reductase (NADH): hpaC_1 (PPGU19_016530), hpaC_2 (PPGU19_068700).
  3-Hydroxyphenylacetate => 3,4-Dihydroxyphenylacetate. 3-Hydroxyphenylacetate + Oxygen + NADH + H+ <=> 3,4-Dihydroxyphenylacetate + NAD+ + H2O (R03299, EC 1.14.14.9). Catalysed by flavin reductase (NADH): hpaC_1, hpaC_2.
